Pathway: Metabolic pathways - Halioglobus japonicus (part 2 of 7)
KEGG pathway hja01100
Organism: Halioglobus japonicus (Prokaryotes > Bacteria > other Gammaproteobacteria > Halioglobus)
The steps and any description are KEGG's general ones. This genome's genes are matched to them by orthology.

Heme biosynthesis, plants and bacteria, glutamate => heme (module M00121, complete in this genome)
Step 5: Porphobilinogen <=> Hydroxymethylbilane. 4 Porphobilinogen + H2O <=> Hydroxymethylbilane + 4 Ammonia (R00084, EC 2.5.1.61). Catalysed by hydroxymethylbilane synthase: BST95_05730.
Step 6: Hydroxymethylbilane <=> Uroporphyrinogen III. Hydroxymethylbilane <=> Uroporphyrinogen III + H2O (R03165, EC 4.2.1.75). Catalysed by uroporphyrinogen-III synthase: BST95_05735.
Step 7: Uroporphyrinogen III <=> Coproporphyrinogen III. Uroporphyrinogen III <=> Coproporphyrinogen III + 4 CO2 (R03197, EC 4.1.1.37). Catalysed by uroporphyrinogen decarboxylase: BST95_03965.
Step 8: Coproporphyrinogen III <=> Protoporphyrinogen IX. Coproporphyrinogen III + Oxygen <=> Protoporphyrinogen IX + 2 CO2 + 2 H2O (R03220, EC 1.3.3.3). Catalysed by coproporphyrinogen III oxidase: BST95_02770.
Step 9: Protoporphyrinogen IX <=> Protoporphyrin. Protoporphyrinogen IX + 3 Acceptor <=> Protoporphyrin + 3 Reduced acceptor (R12605, EC 1.3.99.-). Catalysed by protoporphyrinogen IX oxidase: BST95_00985.
Step 10: Protoporphyrin <=> Heme. Protoporphyrin + Fe2+ <=> Heme + 2 H+ (R00310, EC 4.98.1.1). Catalysed by protoporphyrin/coproporphyrin ferrochelatase: BST95_01450, BST95_07960.

Riboflavin biosynthesis, plants and bacteria, GTP => riboflavin/FMN/FAD (module M00125, complete in this genome)
Step 1: GTP <=> 2,5-Diamino-6-(5-phospho-D-ribosylamino)pyrimidin-4(3H)-one. GTP + 4 H2O <=> Formate + 2,5-Diamino-6-(5-phospho-D-ribosylamino)pyrimidin-4(3H)-one + 2 Orthophosphate (R00425, EC 3.5.4.25). Catalysed by GTP cyclohydrolase II: BST95_00040; 3,4-dihydroxy 2-butanone 4-phosphate synthase / GTP cyclohydrolase II: BST95_00070, BST95_13235.
Step 2: 2,5-Diamino-6-(5-phospho-D-ribosylamino)pyrimidin-4(3H)-one <=> 5-Amino-6-(5'-phosphoribosylamino)uracil. 2,5-Diamino-6-(5-phospho-D-ribosylamino)pyrimidin-4(3H)-one + H2O <=> 5-Amino-6-(5'-phosphoribosylamino)uracil + Ammonia (R03459, EC 3.5.4.26). Catalysed by diaminohydroxyphosphoribosylaminopyrimidine deaminase / 5-amino-6-(5-phosphoribosylamino)uracil reductase: BST95_00080.
Step 3: 5-Amino-6-(5'-phosphoribosylamino)uracil <=> 5-Amino-6-(5'-phospho-D-ribitylamino)uracil. 5-Amino-6-(5'-phospho-D-ribitylamino)uracil + NADP+ <=> 5-Amino-6-(5'-phosphoribosylamino)uracil + NADPH + H+ (R03458, EC 1.1.1.193). Catalysed by diaminohydroxyphosphoribosylaminopyrimidine deaminase / 5-amino-6-(5-phosphoribosylamino)uracil reductase: BST95_00080.
Step 4: 5-Amino-6-(5'-phospho-D-ribitylamino)uracil <=> 5-Amino-6-(1-D-ribitylamino)uracil. 5-Amino-6-(5'-phospho-D-ribitylamino)uracil + H2O <=> 5-Amino-6-(1-D-ribitylamino)uracil + Orthophosphate (R07280, EC 3.1.3.104). Catalysed by FMN hydrolase / 5-amino-6-(5-phospho-D-ribitylamino)uracil phosphatase: BST95_05685.
Step 5: New starting compound: D-Ribulose 5-phosphate <=> L-3,4-Dihydroxybutan-2-one 4-phosphate. D-Ribulose 5-phosphate <=> L-3,4-Dihydroxybutan-2-one 4-phosphate + Formate (R07281, EC 4.1.99.12). Catalysed by 3,4-dihydroxy 2-butanone 4-phosphate synthase / GTP cyclohydrolase II: BST95_00070, BST95_13235.
Step 6: 5-Amino-6-(1-D-ribitylamino)uracil + L-3,4-Dihydroxybutan-2-one 4-phosphate <=> 6,7-Dimethyl-8-(D-ribityl)lumazine. 5-Amino-6-(1-D-ribitylamino)uracil + L-3,4-Dihydroxybutan-2-one 4-phosphate <=> 6,7-Dimethyl-8-(D-ribityl)lumazine + 2 H2O + Orthophosphate (R04457, EC 2.5.1.78). Catalysed by 6,7-dimethyl-8-ribityllumazine synthase: BST95_00065.
Step 7: 6,7-Dimethyl-8-(D-ribityl)lumazine <=> Riboflavin. 2 6,7-Dimethyl-8-(D-ribityl)lumazine <=> Riboflavin + 5-Amino-6-(1-D-ribitylamino)uracil (R00066, EC 2.5.1.9). Catalysed by riboflavin synthase: BST95_00075.
Step 8: Riboflavin <=> FMN. ATP + Riboflavin <=> ADP + FMN (R00549, EC 2.7.1.26). Catalysed by riboflavin kinase / FMN adenylyltransferase: BST95_18400.
Step 9: FMN <=> FAD. ATP + FMN <=> Diphosphate + FAD (R00161, EC 2.7.7.2). Catalysed by riboflavin kinase / FMN adenylyltransferase: BST95_18400.

Deoxyribonucleotide biosynthesis, ADP/GDP/CDP/UDP => dATP/dGTP/dCTP/dUTP (module M00053, complete in this genome)
Step 1: ADP <=> dADP. dADP + Thioredoxin disulfide + H2O <=> Thioredoxin + ADP (R02017, EC 1.17.4.1). Catalysed by ribonucleoside-diphosphate reductase alpha chain: BST95_05225, BST95_06820; ribonucleoside-diphosphate reductase beta chain: BST95_06815.
Step 2: dADP <=> dATP. ATP + dADP <=> ADP + dATP (R01137, EC 2.7.4.6). Catalysed by nucleoside-diphosphate kinase: BST95_16935.
Step 3: New starting compound: GDP <=> dGDP. dGDP + Thioredoxin disulfide + H2O <=> GDP + Thioredoxin (R02019, EC 1.17.4.1). Catalysed by ribonucleoside-diphosphate reductase alpha chain: BST95_05225, BST95_06820; ribonucleoside-diphosphate reductase beta chain: BST95_06815.
Step 4: dGDP <=> dGTP. ATP + dGDP <=> ADP + dGTP (R01857, EC 2.7.4.6). Catalysed by nucleoside-diphosphate kinase: BST95_16935.
Step 5: New starting compound: CDP <=> dCDP. dCDP + Thioredoxin disulfide + H2O <=> Thioredoxin + CDP (R02024, EC 1.17.4.1). Catalysed by ribonucleoside-diphosphate reductase alpha chain: BST95_05225, BST95_06820; ribonucleoside-diphosphate reductase beta chain: BST95_06815.
Step 6: dCDP <=> dCTP. ATP + dCDP <=> ADP + dCTP (R02326, EC 2.7.4.6). Catalysed by nucleoside-diphosphate kinase: BST95_16935.
Step 7: New starting compound: UDP <=> dUDP. dUDP + Thioredoxin disulfide + H2O <=> Thioredoxin + UDP (R02018, EC 1.17.4.1). Catalysed by ribonucleoside-diphosphate reductase alpha chain: BST95_05225, BST95_06820; ribonucleoside-diphosphate reductase beta chain: BST95_06815.
Step 8: dUDP <=> dUTP. ATP + dUDP <=> ADP + dUTP (R02331, EC 2.7.4.6). Catalysed by nucleoside-diphosphate kinase: BST95_16935.

Siroheme biosynthesis, glutamyl-tRNA => siroheme (module M00846, complete in this genome)
Step 1: L-Glutamyl-tRNA(Glu) <=> (S)-4-Amino-5-oxopentanoate. Reaction R04109 (BST95_18450), as in step 2 of module M00121.
Step 2: (S)-4-Amino-5-oxopentanoate <=> 5-Aminolevulinate. Reaction R02272 (BST95_00990), as in step 3 of module M00121.
Step 3: 5-Aminolevulinate <=> Porphobilinogen. Reaction R00036 (BST95_00995), as in step 4 of module M00121.
Step 4: Porphobilinogen <=> Hydroxymethylbilane. Reaction R00084 (BST95_05730), as in step 5 of module M00121.
Step 5: Hydroxymethylbilane <=> Uroporphyrinogen III. Reaction R03165 (BST95_05735), as in step 6 of module M00121.
Step 6: Uroporphyrinogen III <=> Precorrin 2. 2 S-Adenosyl-L-methionine + Uroporphyrinogen III <=> 2 S-Adenosyl-L-homocysteine + Precorrin 2 (R03194, EC 2.1.1.107). Catalysed by uroporphyrin-III C-methyltransferase / precorrin-2 dehydrogenase / sirohydrochlorin ferrochelatase: BST95_12345; uroporphyrin-III C-methyltransferase: BST95_05740.
Step 7: Precorrin 2 <=> Sirohydrochlorin. Precorrin 2 + NAD+ <=> Sirohydrochlorin + NADH + H+ (R03947, EC 1.3.1.76). Catalysed by uroporphyrin-III C-methyltransferase / precorrin-2 dehydrogenase / sirohydrochlorin ferrochelatase: BST95_12345.
Step 8: Sirohydrochlorin <=> Siroheme. Siroheme + 2 H+ <=> Fe2+ + Sirohydrochlorin (R02864, EC 4.99.1.4). Catalysed by uroporphyrin-III C-methyltransferase / precorrin-2 dehydrogenase / sirohydrochlorin ferrochelatase: BST95_12345.

PreQ1 biosynthesis, GTP => 7-Aminomethyl-7-deazaguanine (module M00988, complete in this genome)
Step 1: GTP <=> Formamidopyrimidine nucleoside triphosphate. Reaction R00428 (BST95_10350, BST95_11945), as in step 1 of module M00126.
Step 2: Formamidopyrimidine nucleoside triphosphate <=> 2,5-Diaminopyrimidine nucleoside triphosphate. Reaction R05046 (BST95_10350, BST95_11945), as in step 2 of module M00126.
Step 3: 2,5-Diaminopyrimidine nucleoside triphosphate <=> 2,5-Diamino-6-(5'-triphosphoryl-3',4'-trihydroxy-2'-oxopentyl)-amino-4-oxopyrimidine. Reaction R05048 (BST95_10350, BST95_11945), as in step 3 of module M00126.
Step 4: 2,5-Diamino-6-(5'-triphosphoryl-3',4'-trihydroxy-2'-oxopentyl)-amino-4-oxopyrimidine <=> 7,8-Dihydroneopterin 3'-triphosphate. Reaction R04639 (BST95_10350, BST95_11945), as in step 4 of module M00126.
Step 5: 7,8-Dihydroneopterin 3'-triphosphate <=> 6-Carboxy-5,6,7,8-tetrahydropterin. 7,8-Dihydroneopterin 3'-triphosphate + H2O <=> 6-Carboxy-5,6,7,8-tetrahydropterin + Acetaldehyde + Triphosphate (R09959, EC 4.1.2.50). Catalysed by 6-pyruvoyltetrahydropterin/6-carboxytetrahydropterin synthase: BST95_10100, BST95_18015.
Step 6: 6-Carboxy-5,6,7,8-tetrahydropterin <=> 7-Carboxy-7-carbaguanine. 6-Carboxy-5,6,7,8-tetrahydropterin <=> 7-Carboxy-7-carbaguanine + Ammonia (R10002, EC 4.3.99.3). Catalysed by 7-carboxy-7-deazaguanine synthase: BST95_18785.
Step 7: 7-Carboxy-7-carbaguanine <=> 7-Cyano-7-carbaguanine. 2 ATP + Ammonia + 7-Carboxy-7-carbaguanine <=> 2 AMP + 2 Diphosphate + 7-Cyano-7-carbaguanine (R09978, EC 6.3.4.20). Catalysed by 7-cyano-7-deazaguanine synthase: BST95_18780.
Step 8: 7-Cyano-7-carbaguanine <=> 7-Aminomethyl-7-carbaguanine. 7-Aminomethyl-7-carbaguanine + 2 NADP+ <=> 7-Cyano-7-carbaguanine + 2 NADPH + 2 H+ (R07605, EC 1.7.1.13). Catalysed by 7-cyano-7-deazaguanine reductase: BST95_12040.

Citrate cycle, first carbon oxidation, oxaloacetate => 2-oxoglutarate (module M00010, complete in this genome)
Step 1: Oxaloacetate + Acetyl-CoA <=> Citrate. Citrate + CoA <=> Acetyl-CoA + H2O + Oxaloacetate (R00351, EC 2.3.3.1). Catalysed by citrate synthase: BST95_04590, BST95_11880.
Step 2: Citrate <=> Isocitrate. Citrate <=> cis-Aconitate + H2O (R01325, EC 4.2.1.3). Catalysed by aconitate hydratase 2 / 2-methylisocitrate dehydratase: BST95_11170. Then: Isocitrate <=> cis-Aconitate + H2O (R01900, EC 4.2.1.3). Catalysed by aconitate hydratase 2 / 2-methylisocitrate dehydratase: BST95_11170. Alternatively: Citrate <=> Isocitrate (R01324, EC 4.2.1.3). Catalysed by aconitate hydratase 2 / 2-methylisocitrate dehydratase: BST95_11170.
Step 3: Isocitrate <=> 2-Oxoglutarate. Isocitrate + NADP+ <=> Oxalosuccinate + NADPH + H+ (R01899, EC 1.1.1.42). Catalysed by isocitrate dehydrogenase: BST95_09675, BST95_12195, BST95_12235. Then: Oxalosuccinate <=> 2-Oxoglutarate + CO2 (R00268, EC 1.1.1.42). Catalysed by isocitrate dehydrogenase: BST95_09675, BST95_12195, BST95_12235. Alternatively: Isocitrate + NADP+ <=> 2-Oxoglutarate + CO2 + NADPH + H+ (R00267, EC 1.1.1.42). Catalysed by isocitrate dehydrogenase: BST95_09675, BST95_12195, BST95_12235.

UDP-MurNAc biosynthesis, Fru-6P => UDP-MurNAc (module M00995, complete in this genome)
Step 1: D-Fructose 6-phosphate <=> D-Glucosamine 6-phosphate. L-Glutamine + D-Fructose 6-phosphate <=> L-Glutamate + D-Glucosamine 6-phosphate (R00768, EC 2.6.1.16). Catalysed by glutamine---fructose-6-phosphate transaminase (isomerizing): BST95_03140.
Step 2: D-Glucosamine 6-phosphate <=> alpha-D-Glucosamine 1-phosphate. alpha-D-Glucosamine 1-phosphate <=> D-Glucosamine 6-phosphate (R02060, EC 5.4.2.10). Catalysed by phosphoglucosamine mutase: BST95_18590.
Step 3: alpha-D-Glucosamine 1-phosphate <=> N-Acetyl-alpha-D-glucosamine 1-phosphate. Acetyl-CoA + alpha-D-Glucosamine 1-phosphate <=> CoA + N-Acetyl-alpha-D-glucosamine 1-phosphate (R05332, EC 2.3.1.157). Catalysed by bifunctional UDP-N-acetylglucosamine pyrophosphorylase / glucosamine-1-phosphate N-acetyltransferase: BST95_03135.
Step 4: N-Acetyl-alpha-D-glucosamine 1-phosphate <=> UDP-N-acetyl-alpha-D-glucosamine. UTP + N-Acetyl-alpha-D-glucosamine 1-phosphate <=> Diphosphate + UDP-N-acetyl-alpha-D-glucosamine (R00416, EC 2.7.7.23). Catalysed by bifunctional UDP-N-acetylglucosamine pyrophosphorylase / glucosamine-1-phosphate N-acetyltransferase: BST95_03135.
Step 5: UDP-N-acetyl-alpha-D-glucosamine <=> UDP-N-acetyl-3-(1-carboxyvinyl)-D-glucosamine. Phosphoenolpyruvate + UDP-N-acetyl-alpha-D-glucosamine <=> UDP-N-acetyl-3-(1-carboxyvinyl)-D-glucosamine + Orthophosphate (R00660, EC 2.5.1.7). Catalysed by UDP-N-acetylglucosamine 1-carboxyvinyltransferase: BST95_05550, BST95_17655.
Step 6: UDP-N-acetyl-3-(1-carboxyvinyl)-D-glucosamine <=> UDP-N-acetylmuramate. UDP-N-acetylmuramate + NAD+ <=> UDP-N-acetyl-3-(1-carboxyvinyl)-D-glucosamine + NADH + H+ (R03191, EC 1.3.1.98). Catalysed by UDP-N-acetylmuramate dehydrogenase: BST95_11510. Alternatively: UDP-N-acetylmuramate + NADP+ <=> UDP-N-acetyl-3-(1-carboxyvinyl)-D-glucosamine + NADPH + H+ (R03192, EC 1.3.1.98). Catalysed by UDP-N-acetylmuramate dehydrogenase: BST95_11510.

Tryptophan biosynthesis, chorismate => tryptophan (module M00023, complete in this genome)
Step 1: Chorismate <=> Anthranilate. Chorismate + Ammonia <=> Anthranilate + Pyruvate + H2O (R00985, EC 4.1.3.27). Catalysed by anthranilate synthase component I: BST95_01145; anthranilate synthase component II: BST95_01140. Alternatively: Chorismate + L-Glutamine <=> Anthranilate + Pyruvate + L-Glutamate (R00986, EC 4.1.3.27). Catalysed by anthranilate synthase component I: BST95_01145; anthranilate synthase component II: BST95_01140.
Step 2: Anthranilate <=> N-(5-Phospho-D-ribosyl)anthranilate. N-(5-Phospho-D-ribosyl)anthranilate + Diphosphate <=> Anthranilate + 5-Phospho-alpha-D-ribose 1-diphosphate (R01073, EC 2.4.2.18). Catalysed by anthranilate phosphoribosyltransferase: BST95_01135.
Step 3: N-(5-Phospho-D-ribosyl)anthranilate <=> 1-(2-Carboxyphenylamino)-1-deoxy-D-ribulose 5-phosphate (R03509, EC 5.3.1.24). Catalysed by phosphoribosylanthranilate isomerase: BST95_11070.
Step 4: 1-(2-Carboxyphenylamino)-1-deoxy-D-ribulose 5-phosphate <=> Indoleglycerol phosphate. 1-(2-Carboxyphenylamino)-1-deoxy-D-ribulose 5-phosphate <=> Indoleglycerol phosphate + CO2 + H2O (R03508, EC 4.1.1.48). Catalysed by indole-3-glycerol phosphate synthase: trpC (BST95_01130).
Step 5: Indoleglycerol phosphate <=> L-Tryptophan. L-Serine + Indoleglycerol phosphate <=> L-Tryptophan + D-Glyceraldehyde 3-phosphate + H2O (R02722, EC 4.2.1.20). Catalysed by tryptophan synthase alpha chain: BST95_11080; tryptophan synthase beta chain: BST95_11075.

Threonine biosynthesis, aspartate => homoserine => threonine (module M00018, complete in this genome)
Step 1: L-Aspartate <=> 4-Phospho-L-aspartate. ATP + L-Aspartate <=> ADP + 4-Phospho-L-aspartate (R00480, EC 2.7.2.4). Catalysed by aspartate kinase: BST95_08925.
Step 2: 4-Phospho-L-aspartate <=> L-Aspartate 4-semialdehyde. L-Aspartate 4-semialdehyde + Orthophosphate + NADP+ <=> 4-Phospho-L-aspartate + NADPH + H+ (R02291, EC 1.2.1.11). Catalysed by aspartate-semialdehyde dehydrogenase: BST95_11055.
Step 3: L-Aspartate 4-semialdehyde <=> L-Homoserine. L-Homoserine + NAD+ <=> L-Aspartate 4-semialdehyde + NADH + H+ (R01773, EC 1.1.1.3). Catalysed by homoserine dehydrogenase: BST95_14950. Alternatively: L-Homoserine + NADP+ <=> L-Aspartate 4-semialdehyde + NADPH + H+ (R01775, EC 1.1.1.3). Catalysed by homoserine dehydrogenase: BST95_14950.
Step 4: L-Homoserine <=> O-Phospho-L-homoserine. ATP + L-Homoserine <=> ADP + O-Phospho-L-homoserine (R01771, EC 2.7.1.39). Catalysed by phosphoserine / homoserine phosphotransferase: BST95_12145.
Step 5: O-Phospho-L-homoserine <=> L-Threonine. O-Phospho-L-homoserine + H2O <=> L-Threonine + Orthophosphate (R01466, EC 4.2.3.1). Catalysed by threonine synthase: BST95_14945.

Lycopene biosynthesis, geranylgeranyl-PP => lycopene (module M00097, complete in this genome)
Step 1: Geranylgeranyl diphosphate <=> Prephytoene diphosphate. 2 Geranylgeranyl diphosphate <=> Diphosphate + Prephytoene diphosphate (R02065, EC 2.5.1.32). Catalysed by 15-cis-phytoene synthase: BST95_01480.
Step 2: Prephytoene diphosphate <=> 15-cis-Phytoene. Prephytoene diphosphate <=> Diphosphate + 15-cis-Phytoene (R04218, EC 2.5.1.32). Catalysed by 15-cis-phytoene synthase: BST95_01480.
Step 3: 15-cis-Phytoene <=> 15,9'-dicis-Phytofluene. Reaction R09653. No gene is listed for this step.
Step 4: 15,9'-dicis-Phytofluene <=> 9,15,9'-tricis-zeta-Carotene. Reaction R09654. No gene is listed for this step.
Step 5: 9,15,9'-tricis-zeta-Carotene <=> 9,9'-dicis-zeta-Carotene. Reaction R09655. No gene is listed for this step.
Step 6: 9,9'-dicis-zeta-Carotene <=> 7,9,9'-tricis-Neurosporene. Reaction R09656. No gene is listed for this step.
Step 7: 7,9,9'-tricis-Neurosporene <=> 7,9,7',9'-tetracis-Lycopene. Reaction R09658. No gene is listed for this step.
Step 8: 7,9,7',9'-tetracis-Lycopene <=> Lycopene. Reaction R07512. No gene is listed for this step.
Step 9: From the product of step 2: 15-cis-Phytoene <=> all-trans-Phytofluene. 15-cis-Phytoene + Acceptor <=> all-trans-Phytofluene + Reduced acceptor (R09692, EC 1.3.99.28, 1.3.99.29, 1.3.99.31). Catalysed by phytoene desaturase: BST95_01475.
Step 10: all-trans-Phytofluene <=> all-trans-zeta-Carotene. all-trans-Phytofluene + Acceptor <=> all-trans-zeta-Carotene + Reduced acceptor (R04787, EC 1.3.99.28, 1.3.99.29, 1.3.99.31). Catalysed by phytoene desaturase: BST95_01475.
Step 11: all-trans-zeta-Carotene <=> all-trans-Neurosporene. all-trans-zeta-Carotene + Reduced acceptor + Oxygen <=> all-trans-Neurosporene + 2 H2O + Acceptor (R04798, EC 1.3.99.26, 1.3.99.28, 1.3.99.31). Catalysed by phytoene desaturase: BST95_01475.
Step 12: all-trans-Neurosporene <=> Lycopene. all-trans-Neurosporene + Reduced acceptor + Oxygen <=> Lycopene + Acceptor + 2 H2O (R04800, EC 1.3.99.26, 1.3.99.31). Catalysed by phytoene desaturase: BST95_01475.

GABA (gamma-Aminobutyrate) shunt (module M00027, complete in this genome)
Step 1: L-Glutamate <=> 4-Aminobutanoate. L-Glutamate <=> 4-Aminobutanoate + CO2 (R00261, EC 4.1.1.15). Catalysed by glutamate decarboxylase: BST95_00215.
Step 2: 4-Aminobutanoate <=> Succinate semialdehyde. 4-Aminobutanoate + 2-Oxoglutarate <=> Succinate semialdehyde + L-Glutamate (R01648, EC 2.6.1.19). Catalysed by 4-aminobutyrate aminotransferase / (S)-3-amino-2-methylpropionate transaminase / 5-aminovalerate transaminase: BST95_10740. Alternatively: 4-Aminobutanoate + Pyruvate <=> Succinate semialdehyde + L-Alanine (R10178, EC 2.6.1.96). Catalysed by 4-aminobutyrate---pyruvate transaminase: BST95_14935.
Step 3: Succinate semialdehyde <=> Succinate. Succinate semialdehyde + NAD+ + H2O <=> Succinate + NADH + H+ (R00713, EC 1.2.1.16). Catalysed by succinate-semialdehyde dehydrogenase / glutarate-semialdehyde dehydrogenase: gabD (BST95_16770). Alternatively: Succinate semialdehyde + NADP+ + H2O <=> Succinate + NADPH + H+ (R00714, EC 1.2.1.16, 1.2.1.79). Catalysed by succinate-semialdehyde dehydrogenase / glutarate-semialdehyde dehydrogenase: gabD.

Ornithine biosynthesis, glutamate => ornithine (module M00028, complete in this genome)
Step 1: L-Glutamate <=> N-Acetyl-L-glutamate. Acetyl-CoA + L-Glutamate <=> CoA + N-Acetyl-L-glutamate (R00259, EC 2.3.1.1). Catalysed by glutamate N-acetyltransferase / amino-acid N-acetyltransferase: BST95_17465; amino-acid N-acetyltransferase: BST95_02515.
Step 2: N-Acetyl-L-glutamate <=> N-Acetyl-L-glutamate 5-phosphate. ATP + N-Acetyl-L-glutamate <=> ADP + N-Acetyl-L-glutamate 5-phosphate (R02649, EC 2.7.2.8). Catalysed by acetylglutamate kinase: BST95_03285.
Step 3: N-Acetyl-L-glutamate 5-phosphate <=> N-Acetyl-L-glutamate 5-semialdehyde. N-Acetyl-L-glutamate 5-semialdehyde + Orthophosphate + NADP+ <=> N-Acetyl-L-glutamate 5-phosphate + NADPH + H+ (R03443, EC 1.2.1.38). Catalysed by N-acetyl-gamma-glutamyl-phosphate reductase: BST95_00975.
Step 4: N-Acetyl-L-glutamate 5-semialdehyde <=> N-Acetylornithine. N-Acetylornithine + 2-Oxoglutarate <=> N-Acetyl-L-glutamate 5-semialdehyde + L-Glutamate (R02283, EC 2.6.1.11). Catalysed by acetylornithine/N-succinyldiaminopimelate aminotransferase: BST95_06830.
Step 5: N-Acetylornithine <=> L-Ornithine. N-Acetylornithine + L-Glutamate <=> L-Ornithine + N-Acetyl-L-glutamate (R02282, EC 2.3.1.35). Catalysed by glutamate N-acetyltransferase / amino-acid N-acetyltransferase: BST95_17465.

Pyrimidine ribonucleotide biosynthesis, UMP => UDP/UTP,CDP/CTP (module M00052, complete in this genome)
Step 1: UMP <=> UDP. ATP + UMP <=> ADP + UDP (R00158, EC 2.7.4.22). Catalysed by uridylate kinase: BST95_08715.
Step 2: UDP <=> UTP. ATP + UDP <=> ADP + UTP (R00156, EC 2.7.4.6). Catalysed by nucleoside-diphosphate kinase: BST95_16935.
Step 3: UTP <=> CTP. ATP + UTP + Ammonia <=> ADP + Orthophosphate + CTP (R00571, EC 6.3.4.2). Catalysed by CTP synthase: pyrG (BST95_14890). Alternatively: ATP + UTP + L-Glutamine + H2O <=> ADP + Orthophosphate + CTP + L-Glutamate (R00573, EC 6.3.4.2). Catalysed by CTP synthase: pyrG.
Step 4: CTP <=> CDP. ATP + CDP <=> ADP + CTP (R00570, EC 2.7.4.6). Catalysed by nucleoside-diphosphate kinase: BST95_16935.

Pentose phosphate pathway, non-oxidative phase, fructose-6P => ribose-5P (module M00007, complete in this genome)
Step 1: D-Fructose 6-phosphate + D-Glyceraldehyde 3-phosphate <=> D-Erythrose 4-phosphate + D-Xylulose 5-phosphate (R01067, EC 2.2.1.1). Catalysed by transketolase: BST95_03475.
Step 2: D-Erythrose 4-phosphate + D-Fructose 6-phosphate <=> Sedoheptulose 7-phosphate + D-Glyceraldehyde 3-phosphate. Sedoheptulose 7-phosphate + D-Glyceraldehyde 3-phosphate <=> D-Erythrose 4-phosphate + D-Fructose 6-phosphate (R08575, EC 2.2.1.2). Catalysed by transaldolase: BST95_09820.
Step 3: Sedoheptulose 7-phosphate + D-Glyceraldehyde 3-phosphate <=> D-Ribose 5-phosphate + D-Xylulose 5-phosphate (R01641, EC 2.2.1.1). Catalysed by transketolase: BST95_03475.
Step 4: D-Xylulose 5-phosphate <=> D-Ribulose 5-phosphate. D-Ribulose 5-phosphate <=> D-Xylulose 5-phosphate (R01529, EC 5.1.3.1). Catalysed by ribulose-phosphate 3-epimerase: BST95_01150.
Step 5: D-Ribulose 5-phosphate <=> D-Ribose 5-phosphate. D-Ribose 5-phosphate <=> D-Ribulose 5-phosphate (R01056, EC 5.3.1.6). Catalysed by ribose 5-phosphate isomerase A: BST95_03985.

Coenzyme A biosynthesis, pantothenate => CoA (module M00120, complete in this genome)
Step 1: Pantothenate <=> D-4'-Phosphopantothenate. ATP + Pantothenate <=> ADP + D-4'-Phosphopantothenate (R03018, EC 2.7.1.33). Catalysed by type III pantothenate kinase: BST95_19115.
Step 2: D-4'-Phosphopantothenate <=> (R)-4'-Phosphopantothenoyl-L-cysteine. CTP + D-4'-Phosphopantothenate + L-Cysteine <=> CMP + Diphosphate + (R)-4'-Phosphopantothenoyl-L-cysteine (R04231, EC 6.3.2.5). Catalysed by phosphopantothenoylcysteine decarboxylase / phosphopantothenate---cysteine ligase: BST95_03295.
Step 3: (R)-4'-Phosphopantothenoyl-L-cysteine <=> Pantetheine 4'-phosphate. (R)-4'-Phosphopantothenoyl-L-cysteine <=> Pantetheine 4'-phosphate + CO2 (R03269, EC 4.1.1.36). Catalysed by phosphopantothenoylcysteine decarboxylase / phosphopantothenate---cysteine ligase: BST95_03295.
Step 4: Pantetheine 4'-phosphate <=> Dephospho-CoA. ATP + Pantetheine 4'-phosphate <=> Diphosphate + Dephospho-CoA (R03035, EC 2.7.7.3). Catalysed by pantetheine-phosphate adenylyltransferase: BST95_03325.
Step 5: Dephospho-CoA <=> CoA. ATP + Dephospho-CoA <=> ADP + CoA (R00130, EC 2.7.1.24). Catalysed by dephospho-CoA kinase: BST95_17455.

Molybdenum cofactor biosynthesis, GTP => molybdenum cofactor (module M00880, complete in this genome)
Step 1: GTP <=> (8S)-3',8-Cyclo-7,8-dihydroguanosine 5'-triphosphate. GTP + S-Adenosyl-L-methionine + Reduced acceptor <=> (8S)-3',8-Cyclo-7,8-dihydroguanosine 5'-triphosphate + 5'-Deoxyadenosine + L-Methionine + Acceptor (R09394, EC 4.1.99.22). Catalysed by GTP 3',8-cyclase: BST95_06570.
Step 2: (8S)-3',8-Cyclo-7,8-dihydroguanosine 5'-triphosphate <=> Precursor Z. (8S)-3',8-Cyclo-7,8-dihydroguanosine 5'-triphosphate + H2O <=> Precursor Z + Diphosphate (R11372, EC 4.6.1.17). Catalysed by cyclic pyranopterin monophosphate synthase: BST95_12060.
Step 3: Precursor Z <=> Molybdopterin. Precursor Z + 2 Thiocarboxy-[sulfur-carrier protein] <=> Molybdopterin + 2 Sulfur-carrier protein (R09395, EC 2.8.1.12). Catalysed by MoaE-MoaD fusion protein: BST95_12065.
Step 4: Molybdopterin <=> Adenylated molybdopterin. ATP + Molybdopterin <=> Diphosphate + Adenylated molybdopterin (R09726, EC 2.7.7.75). Catalysed by molybdopterin adenylyltransferase: BST95_06460.
Step 5: Adenylated molybdopterin <=> Molybdoenzyme molybdenum cofactor. Adenylated molybdopterin + Molybdate <=> Molybdoenzyme molybdenum cofactor + AMP + H2O (R09735, EC 2.10.1.1). Catalysed by molybdopterin molybdotransferase: BST95_06465.

Adenine ribonucleotide biosynthesis, IMP => ADP,ATP (module M00049, complete in this genome)
Step 1: IMP <=> N6-(1,2-Dicarboxyethyl)-AMP. GTP + IMP + L-Aspartate <=> GDP + Orthophosphate + N6-(1,2-Dicarboxyethyl)-AMP (R01135, EC 6.3.4.4). Catalysed by adenylosuccinate synthase: BST95_00555.
Step 2: N6-(1,2-Dicarboxyethyl)-AMP <=> AMP. N6-(1,2-Dicarboxyethyl)-AMP <=> Fumarate + AMP (R01083, EC 4.3.2.2). Catalysed by adenylosuccinate lyase: BST95_12210.
Step 3: AMP <=> ADP. ATP + AMP <=> 2 ADP (R00127, EC 2.7.4.3). Catalysed by adenylate kinase: BST95_09775.
Step 4: ADP <=> ATP. ATP + NDP <=> ADP + Nucleoside triphosphate (R00331, EC 2.7.4.6). Catalysed by nucleoside-diphosphate kinase: BST95_16935.

CMP-KDO biosynthesis, ribulose-5P => CMP-KDO (module M00063, complete in this genome)
Step 1: D-Ribulose 5-phosphate <=> D-Arabinose 5-phosphate. D-Arabinose 5-phosphate <=> D-Ribulose 5-phosphate (R01530, EC 5.3.1.13). Catalysed by arabinose-5-phosphate isomerase: BST95_17675.
Step 2: D-Arabinose 5-phosphate <=> 3-Deoxy-D-manno-octulosonate 8-phosphate. 3-Deoxy-D-manno-octulosonate 8-phosphate + Orthophosphate <=> Phosphoenolpyruvate + D-Arabinose 5-phosphate + H2O (R03254, EC 2.5.1.55). Catalysed by 2-dehydro-3-deoxyphosphooctonate aldolase (KDO 8-P synthase): BST95_14885.
Step 3: 3-Deoxy-D-manno-octulosonate 8-phosphate <=> 3-Deoxy-D-manno-octulosonate. 3-Deoxy-D-manno-octulosonate 8-phosphate + H2O <=> 3-Deoxy-D-manno-octulosonate + Orthophosphate (R03350, EC 3.1.3.45). Catalysed by 3-deoxy-D-manno-octulosonate 8-phosphate phosphatase (KDO 8-P phosphatase): BST95_17680.
Step 4: 3-Deoxy-D-manno-octulosonate <=> CMP-3-deoxy-D-manno-octulosonate. CTP + 3-Deoxy-D-manno-octulosonate <=> Diphosphate + CMP-3-deoxy-D-manno-octulosonate (R03351, EC 2.7.7.38). Catalysed by 3-deoxy-manno-octulosonate cytidylyltransferase (CMP-KDO synthetase): BST95_11500.

Glycine cleavage system (module M00621, complete in this genome)
Step 1: Glycine + Lipoylprotein <=> [Protein]-S8-aminomethyldihydrolipoyllysine + CO2 (R03425, EC 1.4.4.2). Catalysed by glycine cleavage system P protein (glycine dehydrogenase): BST95_08875.
Step 2: [Protein]-S8-aminomethyldihydrolipoyllysine + Tetrahydrofolate <=> Dihydrolipoylprotein + 5,10-Methylenetetrahydrofolate + Ammonia (R04125, EC 2.1.2.10). Catalysed by glycine cleavage system T protein (aminomethyltransferase): gcvT (BST95_02160), BST95_10730, BST95_10775, BST95_16480.
Step 3: Dihydrolipoylprotein <=> Lipoylprotein. Dihydrolipoylprotein + NAD+ <=> Lipoylprotein + NADH + H+ (R03815, EC 1.8.1.4). Catalysed by dihydrolipoyl dehydrogenase: BST95_11905.
Step 4: From the substrate of step 2: Glycine + Tetrahydrofolate <=> Ammonia + 5,10-Methylenetetrahydrofolate. Glycine + Tetrahydrofolate + NAD+ <=> 5,10-Methylenetetrahydrofolate + Ammonia + CO2 + NADH + H+ (R01221, EC 1.4.1.27). Catalysed by glycine cleavage system P protein (glycine dehydrogenase): BST95_08875; dihydrolipoyl dehydrogenase: BST95_11905; glycine cleavage system T protein (aminomethyltransferase): gcvT, BST95_10730, BST95_10775, BST95_16480; glycine cleavage system H protein: BST95_04035.

Galactose degradation, Leloir pathway, galactose => alpha-D-glucose-1P (module M00632, complete in this genome)
Step 1: D-Galactose <=> alpha-D-Galactose (R10619, EC 5.1.3.3). Catalysed by aldose 1-epimerase: BST95_04200.
Step 2: alpha-D-Galactose <=> alpha-D-Galactose 1-phosphate. ATP + alpha-D-Galactose <=> ADP + alpha-D-Galactose 1-phosphate (R01092, EC 2.7.1.6). Catalysed by galactokinase: BST95_07865.
Step 3: alpha-D-Galactose 1-phosphate + UDP-glucose <=> UDP-alpha-D-galactose + D-Glucose 1-phosphate. UDP-glucose + alpha-D-Galactose 1-phosphate <=> D-Glucose 1-phosphate + UDP-alpha-D-galactose (R00955, EC 2.7.7.12). Catalysed by UDPglucose--hexose-1-phosphate uridylyltransferase: BST95_07860.
Step 4: UDP-alpha-D-galactose <=> UDP-glucose. UDP-glucose <=> UDP-alpha-D-galactose (R00291, EC 5.1.3.2). Catalysed by UDP-glucose 4-epimerase: BST95_00280.

Leucine biosynthesis, 2-oxoisovalerate => 2-oxoisocaproate (module M00432, complete in this genome)
Step 1: 3-Methyl-2-oxobutanoic acid + Acetyl-CoA <=> alpha-Isopropylmalate. alpha-Isopropylmalate + CoA <=> Acetyl-CoA + 3-Methyl-2-oxobutanoic acid + H2O (R01213, EC 2.3.3.13). Catalysed by 2-isopropylmalate synthase: BST95_02555.
Step 2: alpha-Isopropylmalate => (2R,3S)-3-Isopropylmalate. alpha-Isopropylmalate <=> 2-Isopropylmaleate + H2O (R03968, EC 4.2.1.33). Catalysed by 3-isopropylmalate/(R)-2-methylmalate dehydratase large subunit: BST95_11040; 3-isopropylmalate/(R)-2-methylmalate dehydratase small subunit: BST95_11045. Then: (2R,3S)-3-Isopropylmalate <=> 2-Isopropylmaleate + H2O (R04001, EC 4.2.1.33). Catalysed by 3-isopropylmalate/(R)-2-methylmalate dehydratase large subunit: BST95_11040; 3-isopropylmalate/(R)-2-methylmalate dehydratase small subunit: BST95_11045.
Step 3: (2R,3S)-3-Isopropylmalate <=> 4-Methyl-2-oxopentanoate. (2R,3S)-3-Isopropylmalate + NAD+ <=> (2S)-2-Isopropyl-3-oxosuccinate + NADH + H+ (R04426, EC 1.1.1.85). Catalysed by 3-isopropylmalate dehydrogenase: BST95_11050. Then: 4-Methyl-2-oxopentanoate + CO2 <=> (2S)-2-Isopropyl-3-oxosuccinate (R01652). Non-enzymatic.

Fatty acid biosynthesis, initiation (module M00082, complete in this genome)
Step 1: Acetyl-CoA <=> Malonyl-CoA. ATP + Acetyl-CoA + HCO3- <=> ADP + Orthophosphate + Malonyl-CoA (R00742, EC 6.4.1.2). Catalysed by acetyl-CoA carboxylase, biotin carboxylase subunit: BST95_01075; acetyl-CoA carboxylase carboxyl transferase subunit alpha: BST95_14900; acetyl-CoA carboxylase carboxyl transferase subunit beta: BST95_11085; acetyl-CoA carboxylase biotin carboxyl carrier protein: BST95_01070.
Step 2: Malonyl-CoA <=> Malonyl-[acyl-carrier protein]. Malonyl-CoA + Acyl-carrier protein <=> CoA + Malonyl-[acyl-carrier protein] (R01626, EC 2.3.1.39). Catalysed by [acyl-carrier-protein] S-malonyltransferase: BST95_13000.
Step 3: From the substrate of step 1: Acetyl-CoA <=> Acetyl-[acyl-carrier protein]. Reaction R01624. No gene is listed for this step.
Step 4: Acetyl-[acyl-carrier protein] + Malonyl-[acyl-carrier protein] <=> Acetoacetyl-[acp]. Reaction R04355 (BST95_05750, BST95_12985), as in step 1 of module M00083.
Alternative to steps 3-4: Acetyl-CoA + Malonyl-[acyl-carrier protein] <=> Acetoacetyl-[acp]. Acetyl-CoA + Malonyl-[acyl-carrier protein] <=> Acetoacetyl-[acp] + CoA + CO2 (R10707, EC 2.3.1.180). Catalysed by acetoacetyl-[acyl-carrier protein] synthase: BST95_13220.

dTDP-L-Rha biosynthesis, Glc-1P => dTDP-L-Rha (module M00793, complete in this genome)
Step 1: D-Glucose 1-phosphate <=> dTDP-glucose. dTTP + D-Glucose 1-phosphate <=> Diphosphate + dTDP-glucose (R02328, EC 2.7.7.24). Catalysed by glucose-1-phosphate thymidylyltransferase: BST95_02435.
Step 2: dTDP-glucose <=> dTDP-4-oxo-6-deoxy-D-glucose. dTDP-glucose <=> dTDP-4-oxo-6-deoxy-D-glucose + H2O (R06513, EC 4.2.1.46). Catalysed by dTDP-glucose 4,6-dehydratase: BST95_02445.
Step 3: dTDP-4-oxo-6-deoxy-D-glucose <=> dTDP-4-dehydro-beta-L-rhamnose (R06514, EC 5.1.3.13). Catalysed by dTDP-4-dehydrorhamnose 3,5-epimerase: BST95_02440.
Step 4: dTDP-4-dehydro-beta-L-rhamnose <=> dTDP-L-rhamnose. dTDP-L-rhamnose + NADP+ <=> dTDP-4-dehydro-beta-L-rhamnose + NADPH + H+ (R02777, EC 1.1.1.133). Catalysed by dTDP-4-dehydrorhamnose reductase: BST95_02450.

Lipoic acid biosynthesis, plants and bacteria, octanoyl-ACP => dihydrolipoyl-E2/H (module M00881, complete in this genome)
Step 1: Octanoyl-[acp] <=> [Lipoyl-carrier protein E2]-N6-octanoyl-L-lysine. Octanoyl-[acp] + Lipoyl-carrier protein E2 <=> [Lipoyl-carrier protein E2]-N6-octanoyl-L-lysine + Acyl-carrier protein (R12427, EC 2.3.1.181). Catalysed by lipoyl(octanoyl) transferase: BST95_06935.
Step 2: [Lipoyl-carrier protein E2]-N6-octanoyl-L-lysine <=> Enzyme N6-(dihydrolipoyl)lysine. [Lipoyl-carrier protein E2]-N6-octanoyl-L-lysine + [Fe-S] cluster scaffold protein carrying a [4Fe-4S]2+ cluster + 2 S-Adenosyl-L-methionine + 2 Reduced [2Fe-2S] ferredoxin + 8 H+ <=> Enzyme N6-(dihydrolipoyl)lysine + [Fe-S] cluster scaffold protein + 2 Hydrogen sulfide + 4 Fe2+ + 2 L-Methionine + 2 5'-Deoxyadenosine + 2 Oxidized [2Fe-2S] ferredoxin (R12423, EC 2.8.1.8). Catalysed by lipoyl synthase: BST95_10155.
Step 3: From the substrate of step 1: Octanoyl-[acp] <=> [Glycine cleavage system H]-N6-octanoyl-L-lysine. Octanoyl-[acp] + Glycine cleavage system H <=> [Glycine cleavage system H]-N6-octanoyl-L-lysine + Acyl-carrier protein (R12428, EC 2.3.1.181). Catalysed by lipoyl(octanoyl) transferase: BST95_06935.
